Cardiolipin Biosynthesis CL(18:1(9Z)/22:5(7Z,10Z,13Z,16Z,19Z)/14:0/22:5(4Z,7Z,10Z,13Z,16Z)) (SMP0216085, PW217778)

Organism: Homo sapiens
Category: Metabolite Pathway / Metabolic

Description:
Cardiolipin (CL) is an important component of the inner mitochondrial membrane where it constitutes about 20% of the total lipid composition. It is essential for the optimal function of numerous enzymes that are involved in mitochondrial energy metabolism (Wikipedia). Cardiolipin biosynthesis occurs mainly in the mitochondria, but there also exists an alternative synthesis route for CDP-diacylglycerol that takes place in the endoplasmic reticulum. This second route may supplement this pathway. All membrane-localized enzymes are coloured dark green in the image. First, dihydroxyacetone phosphate (or glycerone phosphate) from glycolysis is used by the cytosolic enzyme glycerol-3-phosphate dehydrogenase [NAD(+)] to synthesize sn-glycerol 3-phosphate. Second, the mitochondrial outer membrane enzyme glycerol-3-phosphate acyltransferase esterifies an acyl-group to the sn-1 position of sn-glycerol 3-phosphate to form 1-acyl-sn-glycerol 3-phosphate (lysophosphatidic acid or LPA). Third, the enzyme 1-acyl-sn-glycerol-3-phosphate acyltransferase converts LPA into phosphatidic acid (PA or 1,2-diacyl-sn-glycerol 3-phosphate) by esterifying an acyl-group to the sn-2 position of the glycerol backbone. PA is then transferred to the inner mitochondrial membrane to continue cardiolipin synthesis. Fourth, magnesium-dependent phosphatidate cytidylyltransferase catalyzes the conversion of PA into CDP-diacylglycerol. Fifth, CDP-diacylglycerol--glycerol-3-phosphate 3-phosphatidyltransferase synthesizes phosphatidylglycerophosphate (PGP). Sixth, phosphatidylglycerophosphatase and protein-tyrosine phosphatase dephosphorylates PGP to form phosphatidylglycerol (PG). Last, cardiolipin synthase catalyzes the synthesis of cardiolipin by transferring a phosphatidyl group from a second CDP-diacylglycerol to PG. It requires a divalent metal cation cofactor.

Proteins:
Glycerol-3-phosphate dehydrogenase [NAD(+)], cytoplasmic (GPD1, P21695); 1-Acyl-sn-glycerol-3-phosphate acyltransferase epsilon (AGPAT5, Q9NUQ2); Phosphatidate cytidylyltransferase 2 (CDS2, O95674); CDP-diacylglycerol--glycerol-3-phosphate 3-phosphatidyltransferase, mitochondrial (PGS1, Q32NB8); Phosphatidylglycerophosphatase and protein-tyrosine phosphatase 1 (PTPMT1, Q8WUK0); Cardiolipin synthase (CRLS1, Q9UJA2); Glycerol-3-phosphate acyltransferase

Genes in the diagram:
GPAM

Metabolites:
CDP-DG(18:1(9Z)/22:5(7Z,10Z,13Z,16Z,19Z)); Clupanodonoyl-CoA; Coenzyme A; Cytidine monophosphate; Cytidine triphosphate; Dihydroxyacetone phosphate; Glycerol 3-phosphate; Hydrogen Ion; LysoPA(18:1(9Z)/0:0); NAD; NADH; Oleoyl-CoA; PA(18:1(9Z)/22:5(7Z,10Z,13Z,16Z,19Z)); PG(16:0/16:0); PGP(18:1(9Z)/22:5(7Z,10Z,13Z,16Z,19Z)); Phosphate; Pyrophosphate; Water

Reactions among these elements:
1. Dihydroxyacetone phosphate + NADH => Glycerol 3-phosphate + NAD; catalysed by Glycerol-3-phosphate dehydrogenase [NAD(+)], cytoplasmic (GPD1)
2. Oleoyl-CoA + Glycerol 3-phosphate => Coenzyme A + LysoPA(18:1(9Z)/0:0); catalysed by Glycerol-3-phosphate acyltransferase (GPAM), glycerol-3-phosphate acyltransferase
3. LysoPA(18:1(9Z)/0:0) + Clupanodonoyl-CoA => PA(18:1(9Z)/22:5(7Z,10Z,13Z,16Z,19Z)) + Coenzyme A; catalysed by 1-Acyl-sn-glycerol-3-phosphate acyltransferase epsilon (AGPAT5)
4. Cytidine triphosphate + PA(18:1(9Z)/22:5(7Z,10Z,13Z,16Z,19Z)) => Pyrophosphate + CDP-DG(18:1(9Z)/22:5(7Z,10Z,13Z,16Z,19Z)); catalysed by Phosphatidate cytidylyltransferase 2 (CDS2)
5. CDP-DG(18:1(9Z)/22:5(7Z,10Z,13Z,16Z,19Z)) + Glycerol 3-phosphate => PGP(18:1(9Z)/22:5(7Z,10Z,13Z,16Z,19Z)) + Cytidine monophosphate; catalysed by CDP-diacylglycerol--glycerol-3-phosphate 3-phosphatidyltransferase, mitochondrial (PGS1)

References:
PMID 16678169, PMID 21173190, PMID 22409430, PMID 18238778, PMID 16460752, PMID 24549054, PMID 7772607, PMID 14702039, PMID 17974005